One subsystem of AGORA2 Ruminococcus obeum A2 162, a genome-scale metabolic model of Ruminococcus obeum A2 162, version 2.01: 8 reactions and 9 genes.

1. D-Fructose 1-Phosphate D-Glyceraldehyde-3-Phosphate-Lyase, EC 4.1.2.13
   D-Fructose 1-phosphate ⇌ Dihydroxyacetone phosphate + D-Glyceraldehyde  (cytosol)
   Genes: (657314.3.peg.1086 and 657314.3.peg.1088) or 657314.3.peg.1715 or 657314.3.peg.2051
   Rhea 30854; KEGG R02568; MetaNetX MNXR99460

2. Rhamnulose-1-phosphate aldolase, EC 4.1.2.19
   L-Rhamnulose 1-phosphate ⇌ Dihydroxyacetone phosphate + (S)-lactaldehyde  (cytosol)
   Genes: 657314.3.peg.1178
   MetaNetX MNXR84117

3. L-fucose isomerase, EC 5.3.1.25
   L-fucose ⇌ L-fuculose  (cytosol)
   Genes: 657314.3.peg.1092 or 657314.3.peg.1696
   MetaNetX MNXR2192

4. Hexokinase (D-Mannose:ATP), EC 2.7.1.1, 2.7.1.7
   ATP + D-Mannose → ADP + proton + D-Mannose 6-phosphate  (cytosol)
   Rhea 11031; KEGG R01326; MetaNetX MNXR95795

5. Mannose-6-Phosphate Isomerase, EC 5.3.1.8
   D-Mannose 6-phosphate ⇌ D-Fructose 6-phosphate  (cytosol)
   KEGG R01819; MetaNetX MNXR101382

6. Hexokinase (D-Fructose:ATP), EC 2.7.1.1, 2.7.1.4
   ATP + D-Fructose → ADP + D-Fructose 6-phosphate + proton  (cytosol)
   KEGG R00867; MetaNetX MNXR100614

7. Alpha-galactosidase (EC 3.2.1.22)
   Water + mannotriose (beta-1,4) ⇌ D-Galactose + Melibiose  (cytosol)
   Genes: 657314.3.peg.1335
   MetaNetX MNXR79744

8. rhamnulokinase, EC 2.7.1.5
   ATP + L-Rhamnulose → ADP + proton + L-Rhamnulose 1-phosphate  (cytosol)
   Genes: 657314.3.peg.1728
   MetaNetX MNXR4631

Subsystem: Fructose and mannose metabolism